Cardiolipin Biosynthesis CL(13:0/a-13:0/i-20:0/a-25:0) (SMP0196422)

Organism: Homo sapiens
Category: Metabolic

Description:
Cardiolipin (CL) is an important component of the inner mitochondrial membrane where it constitutes about 20% of the total lipid composition. It is essential for the optimal function of numerous enzymes that are involved in mitochondrial energy metabolism (Wikipedia). Cardiolipin biosynthesis occurs mainly in the mitochondria, but there also exists an alternative synthesis route for CDP-diacylglycerol that takes place in the endoplasmic reticulum. This second route may supplement this pathway. All membrane-localized enzymes are coloured dark green in the image. First, dihydroxyacetone phosphate (or glycerone phosphate) from glycolysis is used by the cytosolic enzyme glycerol-3-phosphate dehydrogenase [NAD(+)] to synthesize sn-glycerol 3-phosphate. Second, the mitochondrial outer membrane enzyme glycerol-3-phosphate acyltransferase esterifies an acyl-group to the sn-1 position of sn-glycerol 3-phosphate to form 1-acyl-sn-glycerol 3-phosphate (lysophosphatidic acid or LPA). Third, the enzyme 1-acyl-sn-glycerol-3-phosphate acyltransferase converts LPA into phosphatidic acid (PA or 1,2-diacyl-sn-glycerol 3-phosphate) by esterifying an acyl-group to the sn-2 position of the glycerol backbone. PA is then transferred to the inner mitochondrial membrane to continue cardiolipin synthesis. Fourth, magnesium-dependent phosphatidate cytidylyltransferase catalyzes the conversion of PA into CDP-diacylglycerol. Fifth, CDP-diacylglycerol--glycerol-3-phosphate 3-phosphatidyltransferase synthesizes phosphatidylglycerophosphate (PGP). Sixth, phosphatidylglycerophosphatase and protein-tyrosine phosphatase dephosphorylates PGP to form phosphatidylglycerol (PG). Last, cardiolipin synthase catalyzes the synthesis of cardiolipin by transferring a phosphatidyl group from a second CDP-diacylglycerol to PG. It requires a divalent metal cation cofactor.

Reactions among these elements:
1. Dihydroxyacetone phosphate + NADH => Glycerol 3-phosphate + NAD; enzyme: Glycerol-3-phosphate dehydrogenase [NAD(+)], cytoplasmic (GPD1)

Proteins:
Glycerol-3-phosphate dehydrogenase [NAD(+)], cytoplasmic (GPD1, P21695); 1-Acyl-sn-glycerol-3-phosphate acyltransferase epsilon (AGPAT5, Q9NUQ2); Phosphatidate cytidylyltransferase 2 (CDS2, O95674); CDP-diacylglycerol--glycerol-3-phosphate 3-phosphatidyltransferase, mitochondrial (PGS1, Q32NB8); Phosphatidylglycerophosphatase and protein-tyrosine phosphatase 1 (PTPMT1, Q8WUK0); Cardiolipin synthase (CRLS1, Q9UJA2); Glycerol-3-phosphate acyltransferase

Genes in the diagram:
GPAM

Metabolites:
Anteisotridecanoyl-CoA; CDP-DG(i-20:0/a-25:0); Coenzyme A; Cytidine monophosphate; Cytidine triphosphate; Dihydroxyacetone phosphate; Glycerol 3-phosphate; Hydrogen Ion; NAD; NADH; PG(16:0/16:0); Phosphate; Pyrophosphate; Tridecanoyl-CoA; Water

References:
PMID 16678169, PMID 21173190, PMID 22409430, PMID 18238778, PMID 16460752, PMID 24549054, PMID 7772607, PMID 14702039, PMID 17974005